PWY1 in an organism or community that the file does not name
Subsystem of bin1 (pavan-kumar-s/community_modelling), a genome-scale metabolic model of an organism or community that the file does not name. It holds 4 reactions and 2 genes.

1. Ferrocytochrome-c:oxygen oxidoreductase, EC 1.9.3.1
   4 H+ + O2 + 4 Cytochrome c2+ -> 2 H2O + 4 Cytochrome c3+  (cytosol)
   Genes: NODE_3_184457_182469

2. Ferrocytochrome c2:oxygen oxidoreductase, EC 1.9.3.1
   8 H+ [cytosol] + O2 [cytosol] + 4 Ferrocytochrome c2 [cytosol] -> 2 H2O [cytosol] + 4 H+ [extracellular space] + 4 Ferricytochrome c2 [cytosol]
   Genes: NODE_3_184457_182469 and NODE_3_182446_181874

3. cytochrome-c oxidase (H+/e- = 2), EC 1.9.3.1
   6 H+ [cytosol] + 0.5 O2 [cytosol] + 2 Cytochrome c2+ [cytosol] -> H2O [cytosol] + 2 Cytochrome c3+ [cytosol] + 4 H+ [extracellular space]
   Genes: NODE_3_184457_182469 and NODE_3_182446_181874

4. cytochrome-c oxidase (2 protons translocated), EC 1.9.3.1
   4 H+ [cytosol] + 0.5 O2 [cytosol] + 2 Cytochrome c2+ [cytosol] -> H2O [cytosol] + 2 Cytochrome c3+ [cytosol] + 2 H+ [extracellular space]
   Genes: NODE_3_184457_182469 and NODE_3_182446_181874